Nucleotide Metabolism in Centipeda periodontii DSM 2778
Subsystem of EMBL GEMs Centipeda periodontii DSM 2778, a genome-scale metabolic model of Centipeda periodontii DSM 2778. It holds 3 reactions and 3 genes.
The model file names no subsystems; reactions are grouped by the subsystem or pathway that their identifiers have in BiGG, VMH, KEGG or MetaCyc, so a group may be only a fragment of its pathway.

reaction | equation | compartment | EC | gene rule | PMID
ADK2: Adenylate kinase (Inorganic triphosphate) | AMP + Inorganic triphosphate <=> ADP + Diphosphate | cytosol | 2.7.4.3 | WP_006307540.1 | -
CTPS1: CTP synthase  NH3 | ATP + Ammonium + UTP => ADP + CTP + 2 H+ + Phosphate | cytosol | 6.3.4.2 | WP_006307205.1 | -
MCSNAH: 5-Methylcytosine aminohydrolase | H+ + H2O + 5-Methylcytosine <=> Ammonium + Thymine | cytosol | 3.5.4.1 | WP_006306488.1 | -